One subsystem of C_acetobutylicum (DriesClose/Validation-PaRMMoSaHN), a genome-scale metabolic model of an organism or community that the file does not name: 10 reactions and 2 genes.

1. Testosterone:NADP+ 17-oxidoreductase, EC 1.1.1.64
   NADP + Testosterone <=> H+ + NADPH + Androstenedione  (cytosol)
   Genes: BCPNCO_15290
   KEGG R01838; MetaNetX MNXR107199

2. Androsterone:NAD+ oxidoreductase, EC 1.1.1.213
   NAD + Androsterone <=> H+ + NADH + Androstanedione  (cytosol)
   Genes: BCPNCO_10105
   KEGG R02476; MetaNetX MNXR107533

3. Androsterone:NADP+ oxidoreductase, EC 1.1.1.213
   NADP + Androsterone <=> H+ + NADPH + Androstanedione  (cytosol)
   Genes: BCPNCO_10105
   KEGG R02477; MetaNetX MNXR107534

4. 3alpha,7alpha-Dihydroxy-5beta-cholestane:NAD+ oxidoreductase (B-specific), EC 1.1.1.213
   NAD + 5beta-Cholestane-3alpha,7alpha-diol <=> H+ + NADH + 7alpha-Hydroxy-5beta-cholestan-3-one  (cytosol)
   Genes: BCPNCO_10105
   KEGG R04818; MetaNetX MNXR109139

5. 3alpha,7alpha-Dihydroxy-5beta-cholestane:NADP+ oxidoreductase (B-specific), EC 1.1.1.213
   NADP + 5beta-Cholestane-3alpha,7alpha-diol <=> H+ + NADPH + 7alpha-Hydroxy-5beta-cholestan-3-one  (cytosol)
   Genes: BCPNCO_10105
   KEGG R04819; MetaNetX MNXR109140

6. 3alpha,7alpha,12alpha-Trihydroxy-5beta-cholestane:NAD+ oxidoreductase (B-specific), EC 1.1.1.213
   NAD + 3alpha,7alpha,12alpha-Trihydroxycoprostane <=> H+ + NADH + 7alpha,12alpha-Dihydroxy-5beta-cholestan-3-one  (cytosol)
   Genes: BCPNCO_10105
   KEGG R04824; MetaNetX MNXR109142

7. 3alpha,7alpha,12alpha-Trihydroxy-5beta-cholestane:NADP+ oxidoreductase (B-specific), EC 1.1.1.213
   NADP + 3alpha,7alpha,12alpha-Trihydroxycoprostane <=> H+ + NADPH + 7alpha,12alpha-Dihydroxy-5beta-cholestan-3-one  (cytosol)
   Genes: BCPNCO_10105
   KEGG R04825; MetaNetX MNXR109143

8. 3alpha-hydroxy-5alpha-pregnan-20-one:NADP+ 3-oxidoreductase(A-specific), EC 1.1.1.213
   H+ + NADPH + 5alpha-Pregnane-3,20-dione <=> NADP + 3-alpha-OH DHP  (cytosol)
   Genes: BCPNCO_10105
   KEGG R07138, R08957; MetaNetX MNXR110839

9. 3alpha,21-dihydroxy-5alpha-pregnan-20-one:NADP+ 3-oxidoreductase(A-specific), EC 1.1.1.213
   H+ + NADPH + Allopregnane-21-ol-3,20-dione <=> NADP + 5-alpha-THDOC  (cytosol)
   Genes: BCPNCO_10105
   KEGG R08955; MetaNetX MNXR112445

10. 5alpha-pregnane-3alpha,20alpha-diol:NADP+ oxidoreductase(A-specific), EC 1.1.1.213
   H+ + NADPH + Allopregnan-20alpha-ol-3-one <=> NADP + Allopregnane-3alpha,20alpha-diol  (cytosol)
   Genes: BCPNCO_10105
   KEGG R08960; MetaNetX MNXR112449

Genes: BCPNCO_15290, BCPNCO_10105

Subsystem: backdoor pathway of androgen biosynthesis